Unassigned in Leclercia adecarboxylata KY2
Subsystem of AGORA2 Leclercia adecarboxylata KY2, a genome-scale metabolic model of Leclercia adecarboxylata KY2, version 2.01. It holds 5 reactions and 5 genes.
Reactions are grouped by the subsystem they have in other AGORA2 strains.

reaction | equation | compartment | EC | gene rule | PMID
Propanoate:CoA ligase (AMP-forming) irreversible | ATP + H+ + Propionate → Propinol adenylate + Diphosphate | cytoplasm | - | RP28_RS19080 | -
Propinol Adenylate:Coa Ligase (AMP-Forming) Ec:6.2.1.17 Ec:6.2.1.1 | Propinol adenylate + CoA ⇌ AMP + H+ + Propanoyl-CoA | cytoplasm | 6.2.1.17 | RP28_RS19080 | -
ATP:(R)-Glycerate 3-Phosphotransferase Ec:2.7.1.31 | ATP + D-glycerate → 3-Phospho-D-glycerate + ADP + H+ | cytoplasm | 2.7.1.31 | RP28_RS01835 or RP28_RS08315 or RP28_RS17690 | -
Isocitrate:NADP+ Oxidoreductase (Decarboxylating) Ec:1.1.1.42 | Isocitrate + NADP+ ⇌ oxalatosuccinate(3-) + H+ + NADPH | cytoplasm | 1.1.1.42 | RP28_RS03420 | -
Oxalosuccinate:NADP+ Oxidoreductase (Decarboxylating) Ec:1.1.1.42 | oxalatosuccinate(3-) + H+ → 2-Oxoglutarate + CO2 | cytoplasm | 1.1.1.42 | RP28_RS03420 | -

Genes: RP28_RS03420, RP28_RS19080, RP28_RS01835, RP28_RS08315, RP28_RS17690